One subsystem of AGORA2 Enterococcus faecium E1731, a genome-scale metabolic model of Enterococcus faecium E1731, version 2.01: 14 reactions and 14 genes.

1. D-Fructose 1-Phosphate D-Glyceraldehyde-3-Phosphate-Lyase, EC 4.1.2.13
   D-Fructose 1-phosphate ⇌ Dihydroxyacetone phosphate + D-Glyceraldehyde  (cytosol)
   Genes: OK3_RS13795 or OK3_RS07855
   Rhea 30854; KEGG R02568; MetaNetX MNXR99460

2. Rhamnulose-1-phosphate aldolase, EC 4.1.2.19
   L-Rhamnulose 1-phosphate ⇌ Dihydroxyacetone phosphate + (S)-lactaldehyde  (cytosol)
   Genes: OK3_RS14290
   MetaNetX MNXR84117

3. Hexokinase (D-Mannose:ATP), EC 2.7.1.1, 2.7.1.7
   ATP + D-Mannose → ADP + H+ + D-Mannose 6-phosphate  (cytosol)
   Rhea 11031; KEGG R01326; MetaNetX MNXR95795

4. Mannose-6-Phosphate Isomerase, EC 5.3.1.8
   D-Mannose 6-phosphate ⇌ D-Fructose 6-phosphate  (cytosol)
   Genes: OK3_RS17815
   KEGG R01819; MetaNetX MNXR101382

5. D-Fructose-6-phosphate D-erythrose-4-phosphate-lyase, EC 4.1.2.22
   D-Fructose 6-phosphate + phosphate → Acetyl phosphate + D-Erythrose 4-phosphate + H2O  (cytosol)
   Genes: OK3_RS12410
   MetaNetX MNXR84793

6. mannitol-1-phosphate 5-dehydrogenase, EC 1.1.1.17
   D-Mannitol 1-phosphate + NAD+ ⇌ D-Fructose 6-phosphate + H+ + NADH  (cytosol)
   Genes: OK3_RS17855
   MetaNetX MNXR83262

7. sorbitol-6-phosphate dehydrogenase, EC 1.1.1.140
   NAD+ + D-Sorbitol 6-phosphate ⇌ D-Fructose 6-phosphate + H+ + NADH  (cytosol)
   Genes: OK3_RS11765
   MetaNetX MNXR84172

8. Phosphomannomutase, EC 5.4.2.8
   D-Mannose 1-phosphate ⇌ D-Mannose 6-phosphate  (cytosol)
   Genes: OK3_RS16795 or OK3_RS06800
   Rhea 11143; KEGG R01818; MetaNetX MNXR101729

9. Mannose-1-Phosphate Guanylyltransferase (GDP), EC 2.7.7.22
   GDP + H+ + D-Mannose 1-phosphate → GDP-alpha-D-mannose(2-) + phosphate  (cytosol)
   Genes: OK3_RS16700
   Rhea 12908; KEGG R00883; MetaNetX MNXR101376

10. Alpha-galactosidase (EC 3.2.1.22)
   H2O + mannotriose (beta-1,4) ⇌ D-Galactose + Melibiose  (cytosol)
   Genes: OK3_RS12060
   MetaNetX MNXR79744

11. L-rhamnose isomerase, EC 5.3.1.14
   L-Rhamnose ⇌ L-Rhamnulose  (cytosol)
   Genes: OK3_RS14295
   MetaNetX MNXR4630

12. rhamnulokinase, EC 2.7.1.5
   ATP + L-Rhamnulose → ADP + H+ + L-Rhamnulose 1-phosphate  (cytosol)
   Genes: OK3_RS14300
   MetaNetX MNXR4631

13. xylose isomerase, EC 5.3.1.5
   D-glucose ⇌ D-Fructose  (cytosol)
   Genes: OK3_RS20020
   MetaNetX MNXR93649

14. Hexokinase (D-Fructose:ATP), EC 2.7.1.1, 2.7.1.4
   ATP + D-Fructose → ADP + D-Fructose 6-phosphate + H+  (cytosol)
   KEGG R00867; MetaNetX MNXR100614

Subsystem: Fructose and mannose metabolism